Amino acids and related molecules in an organism or community that the file does not name
Subsystem of lane122s000529_megahit (franciscozorrilla/soil_auxo), a genome-scale metabolic model of an organism or community that the file does not name. It holds 28 reactions and 24 genes.
The model file names no subsystems; reactions are grouped by the subsystem or pathway that their identifiers have in BiGG, VMH, KEGG or MetaCyc, so a group may be only a fragment of its pathway.

- Acetyl-CoA + H2O + 2,3,4,5-Tetrahydrodipicolinate <-> N Acetyl L 2 amino 6 oxopimelate + CoA in the cytosol. Tetrahydrodipicolinate acetyltransferase (EC 2.3.1.-, 2.3.1.89), encoded by k141_600_flag_1_multi_11_2163_len_42113_40.
- N Acetyl L 2 amino 6 oxopimelate + L-Glutamate -> N6 Acetyl LL 2 6 diaminopimelate + 2-Oxoglutarate in the cytosol. Acetyl L L diaminopimelate aminotransferase, encoded by k141_444_flag_0_multi_9_9801_len_6933_3.
- N6 Acetyl LL 2 6 diaminopimelate + H2O <-> LL-2,6-Diaminoheptanedioate + Acetate in the cytosol. N6 acetyl LL 2 6 diaminoheptanedioate amidohydrolase, encoded by k141_600_flag_1_multi_11_2163_len_42113_39.
- L-Glutamate + 3-(Imidazol-4-yl)-2-oxopropyl phosphate <-> 2-Oxoglutarate + L-Histidinol phosphate in the cytosol. Histidinol phosphate transaminase (EC 2.6.1.9), encoded by k141_414_flag_1_multi_10_7977_len_41454_25 or k141_674_flag_1_multi_10_9982_len_68253_15.
- 2-Oxoglutarate + L Ornithine -> L-Glutamate 5-semialdehyde + L-Glutamate in the cytosol. Ornithine transaminase (EC 2.6.1.13), encoded by k141_523_flag_1_multi_10_0000_len_17284_2.
- N2-Acetyl-L-ornithine + L-Glutamate <-> N-Acetyl-L-glutamate + L Ornithine in the cytosol. Ornithine transacetylase (EC 2.3.1.35), encoded by k141_620_flag_1_multi_9_0000_len_13468_2.
- Carbamoyl phosphate + L Ornithine <-> L-Citrulline + H+ + Phosphate in the cytosol. Ornithine carbamoyltransferase (EC 2.1.3.3), encoded by k141_324_flag_1_multi_11_0000_len_19404_3.
- L-Arginine + H2O -> L Ornithine + Urea in the cytosol. Arginase (EC 3.5.3.1), encoded by k141_484_flag_1_multi_10_9944_len_16308_1.
- (R)-2,3-Dihydroxy-3-methylpentanoate -> R 2 Oxo 3 methylpentanoate + H2O in the cytosol. Dihydroxy acid dehydratase  2 3 dihydroxy 3 methylpentanoate, encoded by k141_521_flag_0_multi_11_0000_len_29146_12.
- H2O + L-Isoleucine + NAD+ <-> R 2 Oxo 3 methylpentanoate + H+ + NADH + Ammonium in the cytosol. Isoleucine dehydrogenase (EC 1.4.1.20, 1.4.1.9), encoded by k141_329_flag_0_multi_10_9883_len_36822_31.
- 2,3-diketo-5-methylthio-1-phosphopentane <-> 2 hydroxy 3 keto 5 methylthiopentenyl 1 phosphate + H+ in the cytosol. 2 3 diketo 5 methylthiopentyl 1 phosphate enolase (EC 3.1.3.77, 5.3.2.5), encoded by k141_487_flag_1_multi_10_0000_len_50081_36.
- 2 hydroxy 3 keto 5 methylthiopentenyl 1 phosphate + H2O -> 1 2 dihydroxy 3 keto 5 methylthiopentene + H+ + Phosphate in the cytosol. 2 hydroxy 3 keto 5 methylthiopentenyl 1 phosphate phophatase, encoded by k141_487_flag_1_multi_10_0000_len_50081_35.
- Reduced glutathione + H2O <-> Cys Gly + L-Glutamate in the extracellular space. Gamma glutamyltransferase (EC 3.4.19.13), encoded by k141_521_flag_0_multi_11_0000_len_29146_15.
- H2O + S 3 Hydroxyisobutyryl CoA C25H38N7O18P3S -> 3-Hydroxy-2-methylpropanoate + CoA + 2 H+ in the cytosol. 3 hydroxyisobutyryl CoA hydrolase (EC 3.1.2.4), no gene assigned.
- 3-Hydroxy-2-methylpropanoate + NAD+ -> 2-Methyl-3-oxopropanoate + H+ + NADH in the cytosol. 3 hydroxyisobutyrate dehydrogenase, no gene assigned.
- L-Glutamine + 5-[(5-phospho-1-deoxyribulos-1-ylamino)methylideneamino]-1-(5-phosphoribosyl)imidazole-4-carboxamide -> 5-Amino-1-(5-Phospho-D-ribosyl)imidazole-4-carboxamide + D-erythro-1-(Imidazol-4-yl)glycerol 3-phosphate + L-Glutamate + H+ in the cytosol. Imidazole glycerol 3 phosphate synthase (EC 2.4.2.-, 4.1.3.-), encoded by k141_674_flag_1_multi_10_9982_len_68253_17.
- D-erythro-1-(Imidazol-4-yl)glycerol 3-phosphate -> H2O + 3-(Imidazol-4-yl)-2-oxopropyl phosphate in the cytosol. Imidazoleglycerol phosphate dehydratase (EC 4.2.1.19), encoded by k141_674_flag_1_multi_10_9982_len_68253_14.
- 4-Imidazolone-5-propanoate + H2O -> N-Formimidoyl-L-glutamate in the cytosol. Imidazolonepropionase (EC 3.5.2.7), encoded by k141_134_flag_0_multi_11_0000_len_5692_3.
- CoA + S Methylmalonate semialdehyde + NAD+ -> CO2 + NADH + Propanoyl-CoA in the cytosol. Methylmalonate semialdehyde dehydrogenase  acylating, encoded by k141_636_flag_1_multi_11_0000_len_36447_29.
- H2O + 1-(5-Phosphoribosyl)-AMP -> 1-(5-Phosphoribosyl)-5-[(5-phosphoribosylamino)methylideneamino]imidazole-4-carboxamide in the cytosol. Phosphoribosyl AMP cyclohydrolase (EC 3.5.4.19), encoded by k141_674_flag_1_multi_10_9982_len_68253_18.
- L-Cysteate + H+ -> CO2 + Taurine in the cytosol. Sulfinoalanine decarboxylase (EC 4.1.1.15, 4.1.1.29), no gene assigned.
- Methanethiol + O-Succinyl-L-homoserine -> H+ + L-Methionine + Succinate in the cytosol. O succinylhomoserine lyase  methanethiol (EC 4.2.99.9), encoded by k141_414_flag_1_multi_10_7977_len_41454_4.
- Hydrogen peroxide + L-Methionine -> H2O + L methionine R oxide in the cytosol. L methionine R oxide  H2O2, encoded by k141_299_flag_0_multi_10_0000_len_26824_15.
- L methionine R oxide + Reduced thioredoxin -> H2O + L-Methionine + Oxidized thioredoxin in the cytosol. L methionine R oxide reductase  trdrd, encoded by k141_299_flag_0_multi_10_0000_len_26824_15.
- Hydrogen peroxide + L-Methionine -> H2O + L Methionine S oxide in the cytosol. L methionine S oxide reductase  H2O2, encoded by k141_299_flag_0_multi_10_0000_len_26824_14.
- L Methionine S oxide + Reduced thioredoxin -> H2O + L-Methionine + Oxidized thioredoxin in the cytosol. L methionine S oxide reductase  trdrd (EC 1.8.4.13, 1.8.4.14), encoded by k141_299_flag_0_multi_10_0000_len_26824_14.
- L-Cysteine + H2O -> Hydrogen sulfide + Ammonium + Pyruvate in the cytosol. Tryptophanase  L cysteine (EC 4.4.1.1, 4.4.1.28, 4.4.1.8), encoded by k141_479_flag_1_multi_13_9978_len_72219_52.
- 2-keto-4-methylthiobutyrate + L-Aspartate -> L-Methionine + Oxaloacetate in the cytosol. 2 keto 4 methylthiobutyrate transamination, encoded by k141_487_flag_1_multi_10_0000_len_50081_37.